Fructose and mannose metabolism in Clostridium sp. CAG:590
Subsystem of 1262825.0 (lanl/friendlyNets), a genome-scale metabolic model of Clostridium sp. CAG:590. It holds 3 reactions and 2 genes.
The model file names no subsystems; reactions are grouped by the subsystem or pathway that their identifiers have in BiGG, VMH, KEGG or MetaCyc, so a group may be only a fragment of its pathway.

1. Protein-N(pai)-phosphohistidine:sugar N(pai)-phosphotransferase, EC 2.7.1.69
   L-Sorbose + Protein N-pros-phosphohistidine <=> L-Sorbose 1P + Protein histidine  (cytosol)
   Genes: CCX88659.1

2. D-Fructose 1-phosphate D-glyceraldehyde-3-phosphate-lyase, EC 4.1.2.13
   D-fructose-1-phosphate <=> D-Glyceraldehyde + Glycerone-phosphate  (cytosol)
   Genes: CCX89171.1

3. ATP:D-fructose 6-phosphotransferase, EC 2.7.1.1, 2.7.1.4
   ATP + D-Fructose => 6-O-phosphonato-beta-D-fructofuranose + ADP + H+  (cytosol)